Fatty acid synthesis in Bacillus subtilis subsp. subtilis str. 168
Subsystem of TuH1_transposed_filled_constrained (YahyaFarooqi/AntiGEM), a genome-scale metabolic model of Bacillus subtilis subsp. subtilis str. 168. It holds 7 reactions and 9 genes.
The model file names no subsystems; reactions are grouped by the subsystem or pathway that their identifiers have in BiGG, VMH, KEGG or MetaCyc, so a group may be only a fragment of its pathway.

1. B-ketoacyl synthetase (Iso-C14:0) (KAS1), EC 2.3.1.41
   14 H+ + Isobutyryl-CoA + 5 Malonyl CoA + 10 NADPH -> 5 CO2 + 6 CoA + Fatty acid (Iso-C14:0) + 4 H2O + 10 NADP+  (cytosol)
   Genes: (fabD and fabF and fabG and fabHA and fabI and ycsD) or (fabD and fabF and fabG and fabHB and fabL and fabZ)

2. B-ketoacyl synthetase (octadecanoate) (KAS13), EC 2.3.1.41
   Acetyl-CoA + 23 H+ + 8 Malonyl CoA + 16 NADPH -> 8 CO2 + 9 CoA + 7 H2O + 16 NADP+ + Octadecanoate (n-C18:0)  (cytosol)
   Genes: (fabD and fabF and fabG and fabHA and fabI and ycsD) or (fabD and fabF and fabG and fabHB and fabL and fabZ)

3. B-ketoacyl synthetase (Iso-C15:0) (KAS3), EC 2.3.1.41
   14 H+ + Isovaleryl-CoA + 5 Malonyl CoA + 10 NADPH -> 5 CO2 + 6 CoA + Fatty acid (Iso-C15:0) + 4 H2O + 10 NADP+  (cytosol)
   Genes: (fabD and fabF and fabG and fabHB and fabL and fabZ) or (fabD and fabF and fabG and fabHA and fabI and ycsD)

4. B-ketoacyl synthetase (Anteiso-C15:0) (KAS4), EC 2.3.1.41
   2-Methylbutanoyl-CoA + 14 H+ + 5 Malonyl CoA + 10 NADPH -> 5 CO2 + 6 CoA + Fatty acid (Anteiso-C15:0) + 4 H2O + 10 NADP+  (cytosol)
   Genes: (fabD and fabF and fabG and fabHA and fabI and ycsD) or (fabD and fabF and fabG and fabHB and fabL and fabZ)

5. B-ketoacyl synthetase (Iso-C16:0) (KAS6), EC 2.3.1.41
   17 H+ + Isobutyryl-CoA + 6 Malonyl CoA + 12 NADPH -> 6 CO2 + 7 CoA + Fatty acid (iso-C16:0) + 5 H2O + 12 NADP+  (cytosol)
   Genes: (fabD and fabF and fabG and fabHA and fabI and ycsD) or (fabD and fabF and fabG and fabHB and fabL and fabZ)

6. B-ketoacyl synthetase (Iso-C17:0) (KAS11), EC 2.3.1.41
   17 H+ + Isovaleryl-CoA + 6 Malonyl CoA + 12 NADPH -> 6 CO2 + 7 CoA + Fatty acid (Iso-C17:0) + 5 H2O + 12 NADP+  (cytosol)
   Genes: (fabD and fabF and fabG and fabHA and fabI and ycsD) or (fabD and fabF and fabG and fabHB and fabL and fabZ)

7. B-ketoacyl synthetase (Anteiso-C17:0) (KAS12), EC 2.3.1.41
   2-Methylbutanoyl-CoA + 17 H+ + 6 Malonyl CoA + 12 NADPH -> 6 CO2 + 7 CoA + Fatty acid (Anteiso-C17:0) + 5 H2O + 12 NADP+  (cytosol)
   Genes: (fabD and fabF and fabG and fabI and ycsD) or (fabD and fabF and fabG and fabHB and fabL and fabZ)